Aminoacyl-tRNA biosynthesis - Acetivibrio thermocellus DSM 1313
KEGG pathway ctx00970
Organism: Acetivibrio thermocellus DSM 1313 (Prokaryotes > Bacteria > Clostridia > Acetivibrio)
Derived from the reference map by orthology, which does not show that the pathway is active here.
Class: Genetic Information Processing > Translation

Reactions:
* L-Glutamate => L-Glutamyl-tRNA(Gln). ATP + L-Glutamate + tRNA(Gln) <=> AMP + Diphosphate + L-Glutamyl-tRNA(Gln) (R03651, EC 6.1.1.24). Catalysed by nondiscriminating glutamyl-tRNA synthetase: Clo1313_1578.
* L-Glutamate => L-Glutamyl-tRNA(Glu). tRNA(Glu) + L-Glutamate + ATP <=> L-Glutamyl-tRNA(Glu) + Diphosphate + AMP (R05578, EC 6.1.1.24). Catalysed by nondiscriminating glutamyl-tRNA synthetase: Clo1313_1578.

Other genes on the map:
* Clo1313_R0026: tRNA-Ala [K14218]
* Clo1313_R0044: tRNA-Ala [K14218]
* Clo1313_R0071: tRNA-Ala [K14218]
* Clo1313_R0003: tRNA-Arg [K14219]
* Clo1313_R0004: tRNA-Arg [K14219]
* Clo1313_R0011: tRNA-Arg [K14219]
* Clo1313_R0051: tRNA-Arg [K14219]
* Clo1313_R0029: tRNA-Asn [K14220]
* Clo1313_R0038: tRNA-Asn [K14220]
* Clo1313_R0022: tRNA-Asp [K14221]
* Clo1313_R0059: tRNA-Asp [K14221]
* Clo1313_R0056: tRNA-Cys [K14222]
* Clo1313_R0031: tRNA-Gln [K14223]
* Clo1313_R0048: tRNA-Gln [K14223]
* Clo1313_R0009: tRNA-Glu [K14224]
* Clo1313_R0021: tRNA-Glu [K14224]
* Clo1313_R0043: tRNA-Glu [K14224]
* Clo1313_R0052: tRNA-Gly [K14225]
* Clo1313_R0053: tRNA-Gly [K14225]
* Clo1313_R0054: tRNA-Gly [K14225]
* Clo1313_R0057: tRNA-Gly [K14225]
* Clo1313_R0062: tRNA-Gly [K14225]
* Clo1313_R0049: tRNA-His [K14226]
* Clo1313_R0014: tRNA-Ile [K14227]
* Clo1313_R0006: tRNA-Leu [K14228]
* Clo1313_R0033: tRNA-Leu [K14228]
* Clo1313_R0037: tRNA-Leu [K14228]
* Clo1313_R0045: tRNA-Leu [K14228]
* Clo1313_R0050: tRNA-Leu [K14228]
* Clo1313_R0020: tRNA-Lys [K14229]
* Clo1313_R0046: tRNA-Lys [K14229]
* Clo1313_R0047: tRNA-Lys [K14229]
* Clo1313_R0007: tRNA-Met [K14230]
* Clo1313_R0008: tRNA-Met [K14230]
* Clo1313_R0036: tRNA-Met [K14230]
* Clo1313_R0039: tRNA-Met [K14230]
* Clo1313_R0035: tRNA-Phe [K14231]
* Clo1313_R0058: tRNA-Phe [K14231]
* Clo1313_R0042: tRNA-Pro [K14232]
* Clo1313_R0055: tRNA-Pro [K14232]
* Clo1313_R0067: tRNA-Pro [K14232]
* Clo1313_R0001: tRNA-Ser [K14233]
* Clo1313_R0002: tRNA-Ser [K14233]
* Clo1313_R0005: tRNA-Ser [K14233]
* Clo1313_R0068: tRNA-Ser [K14233]
* Clo1313_R0023: tRNA-Thr [K14234]
* Clo1313_R0032: tRNA-Thr [K14234]
* Clo1313_R0061: tRNA-Thr [K14234]
* Clo1313_R0065: tRNA-Thr [K14234]
* Clo1313_R0041: tRNA-Trp [K14235]
* Clo1313_R0024: tRNA-Tyr [K14236]
* Clo1313_R0034: tRNA-Tyr [K14236]
* Clo1313_R0010: tRNA-Val [K14237]
* Clo1313_R0030: tRNA-Val [K14237]
* Clo1313_R0060: tRNA-Val [K14237]
* Clo1313_R0066: tRNA-Val [K14237]
* Clo1313_1182: glutamyl-tRNA(Gln) amidotransferase,
* Clo1313_2305: glutamyl-tRNA(Gln) amidotransferase,
* Clo1313_1183: glutamyl-tRNA(Gln) amidotransferase,
* Clo1313_2304: glutamyl-tRNA(Gln) amidotransferase,
* Clo1313_1181: glutamyl-tRNA(Gln) amidotransferase,
